A KEGG organism pathway
Organism: Kwoniella mangroviensis (Eukaryotes > Fungi > Basidiomycetes > Tremellomycetes) (part 3 of 8)
Projected from a reference pathway through KEGG orthologs, so not all of it need apply to this organism.

## Reaction sequence 30
Step 3: (2R,3S)-3-Isopropylmalate <=> 4-Methyl-2-oxopentanoate. (2R,3S)-3-Isopropylmalate + NAD+ <=> (2S)-2-Isopropyl-3-oxosuccinate + NADH + H+ (R04426, EC 1.1.1.85). Catalysed by 3-isopropylmalate dehydrogenase: I203_105582 (30161208). Then: 4-Methyl-2-oxopentanoate + CO2 <=> (2S)-2-Isopropyl-3-oxosuccinate (R01652). Non-enzymatic.

## Reaction sequence 31
Step 1: Acetyl-CoA <=> Malonyl-CoA. ATP + Acetyl-CoA + HCO3- <=> ADP + Orthophosphate + Malonyl-CoA (R00742, EC 6.4.1.2). Catalysed by acetyl-CoA carboxylase / biotin carboxylase 1: I203_100158 (30167876).
Step 2: Malonyl-CoA <=> Malonyl-[acyl-carrier protein]. Malonyl-CoA + Acyl-carrier protein <=> CoA + Malonyl-[acyl-carrier protein] (R01626, EC 2.3.1.86). Catalysed by fatty acid synthase subunit beta, fungi type: I203_104664.
Step 3: From the substrate of step 1: Acetyl-CoA <=> Acetyl-[acyl-carrier protein]. Acetyl-CoA + Acyl-carrier protein <=> CoA + Acetyl-[acyl-carrier protein] (R01624, EC 2.3.1.86). Catalysed by fatty acid synthase subunit beta, fungi type: I203_104664.
Step 4: Acetyl-[acyl-carrier protein] + Malonyl-[acyl-carrier protein] <=> Acetoacetyl-[acp]. Reaction R04355 (I203_104665), as in step 1 of reaction sequence 1.

## Reaction sequence 32
Step 1: Palmitoyl-CoA + L-Serine <=> 3-Dehydrosphinganine. Palmitoyl-CoA + L-Serine <=> 3-Dehydrosphinganine + CoA + CO2 (R01281, EC 2.3.1.50). Catalysed by serine palmitoyltransferase: I203_101426 (30165294), I203_100698 (30166581).
Step 2: 3-Dehydrosphinganine <=> Sphinganine. Sphinganine + NADP+ <=> 3-Dehydrosphinganine + NADPH + H+ (R02978, EC 1.1.1.102). Catalysed by 3-dehydrosphinganine reductase: I203_105083 (30168294).
Step 3: Sphinganine <=> Dihydroceramide. Acyl-CoA + Sphinganine <=> CoA + Dihydroceramide (R06517, EC 2.3.1.297). Catalysed by very-long-chain ceramide synthase: I203_104657 (30160210), I203_108003 (30164710).
Step 4: Dihydroceramide <=> N-Acylsphingosine. Dihydroceramide + 2 Ferrocytochrome b5 + Oxygen + 2 H+ <=> N-Acylsphingosine + 2 Ferricytochrome b5 + 2 H2O (R06519, EC 1.14.19.17). Catalysed by sphingolipid 4-desaturase/C4-monooxygenase: I203_100646 (30166632).

## Reaction sequence 33
Step 1: D-Fructose 6-phosphate <=> D-Glucosamine 6-phosphate. L-Glutamine + D-Fructose 6-phosphate <=> L-Glutamate + D-Glucosamine 6-phosphate (R00768, EC 2.6.1.16). Catalysed by glutamine---fructose-6-phosphate transaminase (isomerizing): I203_102217 (30163227).
Step 2: D-Glucosamine 6-phosphate <=> N-Acetyl-D-glucosamine 6-phosphate. Acetyl-CoA + D-Glucosamine 6-phosphate <=> CoA + N-Acetyl-D-glucosamine 6-phosphate (R02058, EC 2.3.1.4). Catalysed by glucosamine-phosphate N-acetyltransferase: I203_105248 (30160880).
Step 3: N-Acetyl-D-glucosamine 6-phosphate <=> N-Acetyl-alpha-D-glucosamine 1-phosphate (R08193, EC 5.4.2.3). Catalysed by phosphoacetylglucosamine mutase: I203_102952 (30163743).
Step 4: N-Acetyl-alpha-D-glucosamine 1-phosphate <=> UDP-N-acetyl-alpha-D-glucosamine. UTP + N-Acetyl-alpha-D-glucosamine 1-phosphate <=> Diphosphate + UDP-N-acetyl-alpha-D-glucosamine (R00416, EC 2.7.7.23). Catalysed by UDP-N-acetylglucosamine/UDP-N-acetylgalactosamine diphosphorylase: I203_100362 (30165580).

## Reaction sequence 34
Step 1: L-Ornithine <=> L-Glutamate 5-semialdehyde. L-Ornithine + 2-Oxoglutarate <=> L-Glutamate 5-semialdehyde + L-Glutamate (R00667, EC 2.6.1.13). Catalysed by ornithine--oxo-acid transaminase: I203_103710 (30164008).
Step 2: L-Glutamate 5-semialdehyde <=> (S)-1-Pyrroline-5-carboxylate. L-Glutamate 5-semialdehyde <=> (S)-1-Pyrroline-5-carboxylate + H2O (R03314). Non-enzymatic.
Step 3: (S)-1-Pyrroline-5-carboxylate <=> L-Proline. L-Proline + NAD+ <=> (S)-1-Pyrroline-5-carboxylate + NADH + H+ (R01248, EC 1.5.1.2). Catalysed by pyrroline-5-carboxylate reductase: I203_100090 (30167761). Alternatively: L-Proline + NADP+ <=> (S)-1-Pyrroline-5-carboxylate + NADPH + H+ (R01251, EC 1.5.1.2). Catalysed by pyrroline-5-carboxylate reductase: I203_100090.
Step 4: L-Proline <=> (S)-1-Pyrroline-5-carboxylate. L-Proline + Quinone <=> (S)-1-Pyrroline-5-carboxylate + Hydroquinone (R01253, EC 1.5.5.2). Catalysed by proline dehydrogenase: I203_104619 (30160248), I203_102696 (30163489).

## Reaction sequence 35
Step 1: Chorismate <=> Prephenate (R01715, EC 5.4.99.5). Catalysed by chorismate mutase: I203_100485 (30166871).
Step 2: Prephenate <=> 3-(4-Hydroxyphenyl)pyruvate. Prephenate + NADP+ <=> 3-(4-Hydroxyphenyl)pyruvate + CO2 + NADPH + H+ (R01730, EC 1.3.1.13). Catalysed by prephenate dehydrogenase (NADP+): I203_105841 (30161465).
Step 3: 3-(4-Hydroxyphenyl)pyruvate <=> L-Tyrosine. L-Tyrosine + 2-Oxoglutarate <=> 3-(4-Hydroxyphenyl)pyruvate + L-Glutamate (R00734, EC 2.6.1.1, 2.6.1.5, 2.6.1.57, 2.6.1.9). Catalysed by tyrosine aminotransferase: I203_105390 (30161020); histidinol-phosphate aminotransferase: I203_108214; aromatic amino acid aminotransferase I / 2-aminoadipate transaminase: I203_108254, I203_103244, I203_100709; aspartate aminotransferase, mitochondrial: I203_100210 (30165731), I203_100206 (30165735).

## Reaction sequence 36
Step 1: Dimethylallyl diphosphate + Isopentenyl diphosphate <=> Geranyl diphosphate. Dimethylallyl diphosphate + Isopentenyl diphosphate <=> Diphosphate + Geranyl diphosphate (R01658, EC 2.5.1.1). Catalysed by farnesyl diphosphate synthase: I203_104630 (30160236); geranylgeranyl diphosphate synthase, type III: I203_107826 (30168267).
Step 2: Geranyl diphosphate + Isopentenyl diphosphate <=> trans,trans-Farnesyl diphosphate. Geranyl diphosphate + Isopentenyl diphosphate <=> Diphosphate + trans,trans-Farnesyl diphosphate (R02003, EC 2.5.1.10). Catalysed by farnesyl diphosphate synthase: I203_104630; geranylgeranyl diphosphate synthase, type III: I203_107826.
Step 3: trans,trans-Farnesyl diphosphate + Isopentenyl diphosphate <=> Geranylgeranyl diphosphate. trans,trans-Farnesyl diphosphate + Isopentenyl diphosphate <=> Diphosphate + Geranylgeranyl diphosphate (R02061, EC 2.5.1.29). Catalysed by geranylgeranyl diphosphate synthase, type III: I203_107826.

## Reaction sequence 37
Step 1: L-Glutamate <=> L-Glutamyl 5-phosphate. ATP + L-Glutamate <=> ADP + L-Glutamyl 5-phosphate (R00239, EC 2.7.2.11). Catalysed by glutamate 5-kinase: I203_106287 (30164573).
Step 2: L-Glutamyl 5-phosphate <=> L-Glutamate 5-semialdehyde. L-Glutamate 5-semialdehyde + Orthophosphate + NADP+ <=> L-Glutamyl 5-phosphate + NADPH + H+ (R03313, EC 1.2.1.41). Catalysed by glutamate-5-semialdehyde dehydrogenase: I203_107441 (30162007).
Step 3: L-Glutamate 5-semialdehyde <=> (S)-1-Pyrroline-5-carboxylate. L-Glutamate 5-semialdehyde <=> (S)-1-Pyrroline-5-carboxylate + H2O (R03314). Non-enzymatic.
Step 4: (S)-1-Pyrroline-5-carboxylate <=> L-Proline. Reaction R01251 (I203_100090), as in step 3 of reaction sequence 34.

## Reaction sequence 38
Step 1: Triacylglycerol <=> 1,2-Diacyl-sn-glycerol. Triacylglycerol + H2O <=> 1,2-Diacyl-sn-glycerol + Fatty acid (R02250, EC 3.1.1.3). Catalysed by triacylglycerol lipase: I203_101195 (30162643), I203_102818 (30163605); lipase ATG15: I203_101255 (30162704).
Step 2: 1,2-Diacyl-sn-glycerol <=> 1-Acylglycerol. 1,2-Diacyl-sn-glycerol + H2O <=> 1-Acylglycerol + Fatty acid (R02687, EC 3.1.1.3). Catalysed by triacylglycerol lipase: I203_101195, I203_102818; lipase ATG15: I203_101255.
Step 3: 1-Acylglycerol <=> Glycerol. 1-Acylglycerol + H2O <=> Glycerol + Fatty acid (R01351, EC 3.1.1.23). Catalysed by acylglycerol lipase: I203_108261 (30164965), I203_104080 (30166199).

## Reaction sequence 39
Step 1: alpha-D-Glucose <=> alpha-D-Glucose 6-phosphate. Reaction R01786 (I203_101028, I203_108277), as in step 1 of reaction sequence 8.
Step 2: alpha-D-Glucose 6-phosphate <=> D-Glucose 1-phosphate. D-Glucose 1-phosphate <=> alpha-D-Glucose 6-phosphate (R00959, EC 5.4.2.2). Catalysed by phosphoglucomutase: I203_101728 (30167106).
Step 3: D-Glucose 1-phosphate <=> UDP-glucose. UTP + D-Glucose 1-phosphate <=> Diphosphate + UDP-glucose (R00289, EC 2.7.7.9). Catalysed by UTP--glucose-1-phosphate uridylyltransferase: I203_106498 (30166819).

## Reaction sequence 40
Step 1: Phosphatidylethanolamine <=> Phosphatidyl-N-methylethanolamine. S-Adenosyl-L-methionine + Phosphatidylethanolamine <=> S-Adenosyl-L-homocysteine + Phosphatidyl-N-methylethanolamine (R02056, EC 2.1.1.17). Catalysed by phosphatidylethanolamine/phosphatidyl-N-methylethanolamine N-methyltransferase: I203_102402 (30166336); phosphatidylethanolamine N-methyltransferase: I203_103203 (30167237).
Step 2: Phosphatidyl-N-methylethanolamine <=> Phosphatidyl-N-dimethylethanolamine. S-Adenosyl-L-methionine + Phosphatidyl-N-methylethanolamine <=> S-Adenosyl-L-homocysteine + Phosphatidyl-N-dimethylethanolamine (R03424, EC 2.1.1.71). Catalysed by phosphatidylethanolamine/phosphatidyl-N-methylethanolamine N-methyltransferase: I203_102402.
Step 3: Phosphatidyl-N-dimethylethanolamine <=> Phosphatidylcholine. S-Adenosyl-L-methionine + Phosphatidyl-N-dimethylethanolamine <=> S-Adenosyl-L-homocysteine + Phosphatidylcholine (R01320, EC 2.1.1.71). Catalysed by phosphatidylethanolamine/phosphatidyl-N-methylethanolamine N-methyltransferase: I203_102402.

## Reaction sequence 41
Step 1: Phosphatidate <=> CDP-diacylglycerol. CTP + Phosphatidate <=> Diphosphate + CDP-diacylglycerol (R01799, EC 2.7.7.41). Catalysed by phosphatidate cytidylyltransferase: I203_107420 (30161986).
Step 2: CDP-diacylglycerol <=> Phosphatidylserine. CDP-diacylglycerol + L-Serine <=> CMP + Phosphatidylserine (R01800, EC 2.7.8.8). Catalysed by CDP-diacylglycerol---serine O-phosphatidyltransferase: I203_101417 (30165285).
Step 3: Phosphatidylserine <=> Phosphatidylethanolamine. Phosphatidylserine <=> Phosphatidylethanolamine + CO2 (R02055, EC 4.1.1.65). Catalysed by phosphatidylserine decarboxylase: I203_104784 (30160086), I203_107061 (30161621), I203_107619 (30162180), I203_100820 (30166460).

## Reaction sequence 42
Step 1: Carbamoyl phosphate + L-Ornithine <=> L-Citrulline. Carbamoyl phosphate + L-Ornithine <=> Orthophosphate + L-Citrulline (R01398, EC 2.1.3.3). Catalysed by ornithine carbamoyltransferase: I203_106387 (30167475).
Step 2: L-Citrulline + L-Aspartate <=> N-(L-Arginino)succinate. ATP + L-Citrulline + L-Aspartate <=> AMP + Diphosphate + N-(L-Arginino)succinate (R01954, EC 6.3.4.5). Catalysed by argininosuccinate synthase: I203_107341 (30161899).
Step 3: N-(L-Arginino)succinate <=> L-Arginine + Fumarate. N-(L-Arginino)succinate <=> Fumarate + L-Arginine (R01086, EC 4.3.2.1). Catalysed by argininosuccinate lyase: I203_100710 (30166569), I203_106409 (30167498).

## Reaction sequence 43 (genes listed for only part of it)
Step 1: D-Glucose 1-phosphate <=> UDP-glucose. Reaction R00289 (I203_106498), as in step 3 of reaction sequence 39.
Step 2: UDP-glucose <=> Amylose. UDP-glucose + Amylose <=> UDP + Amylose (R00292, EC 2.4.1.11). Catalysed by glycogen synthase: I203_107299 (30161857); glycogenin: I203_105692 (30161317).
Step 3: From the substrate of step 1: D-Glucose 1-phosphate <=> ADP-glucose. Reaction R00948. No gene is listed for this step.
Step 4: ADP-glucose <=> Amylose. Reaction R02421. No gene is listed for this step.
Step 5: Amylose <=> Starch (R02110, EC 2.4.1.18). Catalysed by 1,4-alpha-glucan branching enzyme: I203_103953 (30166072).

## Reaction sequence 44
Step 1: D-Mannose <=> D-Mannose 6-phosphate. ATP + D-Mannose <=> ADP + D-Mannose 6-phosphate (R01326, EC 2.7.1.1). Catalysed by hexokinase: I203_101028, I203_108277.
Step 2: D-Mannose 6-phosphate <=> D-Mannose 1-phosphate (R01818, EC 5.4.2.8). Catalysed by phosphomannomutase: I203_106289 (30164575).
Step 3: D-Mannose 1-phosphate <=> GDP-mannose. GTP + D-Mannose 1-phosphate <=> Diphosphate + GDP-mannose (R00885, EC 2.7.7.13). Catalysed by mannose-1-phosphate guanylyltransferase: I203_104767 (30160102), I203_100523 (30166910).

## Reaction sequence 45
Step 1: L-Arginine <=> L-Ornithine. L-Arginine + H2O <=> L-Ornithine + Urea (R00551, EC 3.5.3.1). Catalysed by arginase: I203_104990 (30159879).
Step 2: L-Ornithine <=> Putrescine. L-Ornithine <=> Putrescine + CO2 (R00670, EC 4.1.1.17). Catalysed by ornithine decarboxylase: I203_106476 (30167565).

## Reaction sequence 46
Step 1: L-Serine + L-Homocysteine <=> L-Cystathionine. L-Serine + L-Homocysteine <=> L-Cystathionine + H2O (R01290, EC 4.2.1.22). Catalysed by cystathionine beta-synthase: I203_100642 (30166636).
Step 2: L-Cystathionine <=> L-Cysteine. L-Cystathionine + H2O <=> L-Cysteine + Ammonia + 2-Oxobutanoate (R01001, EC 4.4.1.1). Catalysed by cystathionine gamma-lyase: I203_101783 (30167164).

## Reaction sequence 47
Step 1: Sphingosine <=> Sphingosine 1-phosphate. Sphingosine + ATP <=> Sphingosine 1-phosphate + ADP (R01926, EC 2.7.1.91). Catalysed by sphingosine kinase: I203_102189 (30163199).
Step 2: Sphingosine 1-phosphate <=> Ethanolamine phosphate. Sphingosine 1-phosphate <=> Ethanolamine phosphate + Hexadecenal (R06516, EC 4.1.2.27). Catalysed by sphinganine-1-phosphate aldolase: I203_106238 (30164525).

## Reaction sequence 48
Step 1: Starch <=> D-Glucose 1-phosphate. Starch + Orthophosphate <=> Amylose + D-Glucose 1-phosphate (R02111, EC 2.4.1.1). Catalysed by glycogen phosphorylase: I203_105238 (30160870); glycogen debranching enzyme: I203_106930 (30168177).
Step 2: D-Glucose 1-phosphate <=> D-Glucose 6-phosphate (R08639, EC 5.4.2.2). Catalysed by phosphoglucomutase: I203_101728.

## Reaction sequence 49
Step 1: Octanoyl-[acp] <=> [Glycine cleavage system H]-N6-octanoyl-L-lysine. Octanoyl-[acp] + Glycine cleavage system H <=> [Glycine cleavage system H]-N6-octanoyl-L-lysine + Acyl-carrier protein (R12428, EC 2.3.1.181). Catalysed by lipoyl(octanoyl) transferase 2: I203_104955 (30159914).
Step 2: [Glycine cleavage system H]-N6-octanoyl-L-lysine <=> Dihydrolipoylprotein. [Glycine cleavage system H]-N6-octanoyl-L-lysine + [Fe-S] cluster scaffold protein carrying a [4Fe-4S]2+ cluster + 2 S-Adenosyl-L-methionine + 2 Reduced [2Fe-2S] ferredoxin + 8 H+ <=> Dihydrolipoylprotein + [Fe-S] cluster scaffold protein + 2 Hydrogen sulfide + 4 Fe2+ + 2 L-Methionine + 2 5'-Deoxyadenosine + 2 Oxidized [2Fe-2S] ferredoxin (R12424, EC 2.8.1.8). Catalysed by lipoyl synthase: I203_103946 (30166066).

## Reaction sequence 50
Step 1: GDP-mannose <=> GDP-4-dehydro-6-deoxy-D-mannose. GDP-mannose <=> GDP-4-dehydro-6-deoxy-D-mannose + H2O (R00888, EC 4.2.1.47). Catalysed by GDPmannose 4,6-dehydratase: I203_108520 (30165228).
Step 2: GDP-4-dehydro-6-deoxy-D-mannose <=> GDP-L-fucose. GDP-L-fucose + NADP+ <=> GDP-4-dehydro-6-deoxy-D-mannose + NADPH + H+ (R05692, EC 1.1.1.271). Catalysed by GDP-L-fucose synthase: I203_105915 (30161536).

## Reaction sequence 51
Step 1: UDP-glucose <=> UDP-alpha-D-galactose (R00291, EC 5.1.3.2). Catalysed by UDP-glucose 4-epimerase: I203_100825 (30168310).
Step 2: UDP-alpha-D-galactose <=> UDP-alpha-D-galactofuranose (R00505, EC 5.4.99.9). Catalysed by UDP-galactopyranose mutase: I203_105094 (30168234).

## Reaction sequence 52 (genes listed for only part of it)
Step 1: GTP <=> Formamidopyrimidine nucleoside triphosphate. GTP + H2O <=> Formamidopyrimidine nucleoside triphosphate (R00428, EC 3.5.4.16). Catalysed by GTP cyclohydrolase IA: I203_108410 (30165118).
Step 2: Formamidopyrimidine nucleoside triphosphate <=> 2,5-Diaminopyrimidine nucleoside triphosphate. Formamidopyrimidine nucleoside triphosphate + H2O <=> 2,5-Diaminopyrimidine nucleoside triphosphate + Formate (R05046, EC 3.5.4.16). Catalysed by GTP cyclohydrolase IA: I203_108410.
Step 3: 2,5-Diaminopyrimidine nucleoside triphosphate <=> 2,5-Diamino-6-(5'-triphosphoryl-3',4'-trihydroxy-2'-oxopentyl)-amino-4-oxopyrimidine (R05048, EC 3.5.4.16). Catalysed by GTP cyclohydrolase IA: I203_108410.
Step 4: 2,5-Diamino-6-(5'-triphosphoryl-3',4'-trihydroxy-2'-oxopentyl)-amino-4-oxopyrimidine <=> 7,8-Dihydroneopterin 3'-triphosphate. 7,8-Dihydroneopterin 3'-triphosphate + H2O <=> 2,5-Diamino-6-(5'-triphosphoryl-3',4'-trihydroxy-2'-oxopentyl)-amino-4-oxopyrimidine (R04639, EC 3.5.4.16). Catalysed by GTP cyclohydrolase IA: I203_108410.
Step 5: 7,8-Dihydroneopterin 3'-triphosphate <=> Dihydroneopterin phosphate. Reaction R04638. No gene is listed for this step.
Step 6: Dihydroneopterin phosphate <=> 7,8-Dihydroneopterin. Reaction R04621. No gene is listed for this step.
Alternative to steps 5-6: 7,8-Dihydroneopterin 3'-triphosphate <=> 7,8-Dihydroneopterin. 7,8-Dihydroneopterin 3'-triphosphate + 3 H2O <=> 7,8-Dihydroneopterin + 3 Orthophosphate (R04620, EC 3.1.3.1). Catalysed by alkaline phosphatase D: I203_105947 (30164236).
Step 7: 7,8-Dihydroneopterin <=> 6-(Hydroxymethyl)-7,8-dihydropterin. 7,8-Dihydroneopterin <=> Glycolaldehyde + 6-(Hydroxymethyl)-7,8-dihydropterin (R03504, EC 4.1.2.25). Catalysed by dihydroneopterin aldolase / 2-amino-4-hydroxy-6-hydroxymethyldihydropteridine diphosphokinase / dihydropteroate synthase: I203_106365 (30167455).
Step 8: 6-(Hydroxymethyl)-7,8-dihydropterin <=> 6-Hydroxymethyl-7,8-dihydropterin diphosphate. ATP + 6-(Hydroxymethyl)-7,8-dihydropterin <=> AMP + 6-Hydroxymethyl-7,8-dihydropterin diphosphate (R03503, EC 2.7.6.3). Catalysed by dihydroneopterin aldolase / 2-amino-4-hydroxy-6-hydroxymethyldihydropteridine diphosphokinase / dihydropteroate synthase: I203_106365.
Step 9: From the product of step 7: 6-(Hydroxymethyl)-7,8-dihydropterin <=> Dihydropteroate. 6-(Hydroxymethyl)-7,8-dihydropterin + 4-Aminobenzoate <=> Dihydropteroate + H2O (R03066, EC 2.5.1.15). Catalysed by dihydroneopterin aldolase / 2-amino-4-hydroxy-6-hydroxymethyldihydropteridine diphosphokinase / dihydropteroate synthase: I203_106365.
Step 10: From the product of step 8: 6-Hydroxymethyl-7,8-dihydropterin diphosphate <=> Dihydropteroate. 6-Hydroxymethyl-7,8-dihydropterin diphosphate + 4-Aminobenzoate <=> Diphosphate + Dihydropteroate (R03067, EC 2.5.1.15). Catalysed by dihydroneopterin aldolase / 2-amino-4-hydroxy-6-hydroxymethyldihydropteridine diphosphokinase / dihydropteroate synthase: I203_106365.
Step 11: Dihydropteroate <=> Dihydrofolate. ATP + Dihydropteroate + L-Glutamate <=> ADP + Orthophosphate + Dihydrofolate (R02237, EC 6.3.2.17). Catalysed by folylpolyglutamate synthase: I203_106470 (30167559).
Step 12: Dihydrofolate <=> Tetrahydrofolate. Tetrahydrofolate + NAD+ <=> Dihydrofolate + NADH + H+ (R00936, EC 1.5.1.3). Catalysed by dihydrofolate reductase: I203_107077 (30161638). Alternatively: Tetrahydrofolate + NADP+ <=> Dihydrofolate + NADPH + H+ (R00939, EC 1.5.1.3). Catalysed by dihydrofolate reductase: I203_107077.

## Reaction sequence 53 (genes listed for only part of it)
Step 1: Dolichyl phosphate <=> N-Acetyl-D-glucosaminyldiphosphodolichol. UDP-N-acetyl-alpha-D-glucosamine + Dolichyl phosphate <=> UMP + N-Acetyl-D-glucosaminyldiphosphodolichol (R05969, EC 2.7.8.15). Catalysed by UDP-N-acetylglucosamine--dolichyl-phosphate N-acetylglucosaminephosphotransferase: I203_106014 (30164305).
Step 2: N-Acetyl-D-glucosaminyldiphosphodolichol <=> N,N'-Chitobiosyldiphosphodolichol. UDP-N-acetyl-D-glucosamine + N-Acetyl-D-glucosaminyldiphosphodolichol <=> UDP + N,N'-Chitobiosyldiphosphodolichol (R05970, EC 2.4.1.141). Catalysed by beta-1,4-N-acetylglucosaminyltransferase: I203_108554 (30167856); beta-1,4-N-acetylglucosaminyltransferase: I203_103638 (30164080).
Step 3: N,N'-Chitobiosyldiphosphodolichol <=> (GlcNAc)2 (Man)1 (PP-Dol)1. GDP-D-mannose + N,N'-Chitobiosyldiphosphodolichol <=> GDP + G00003 (R05972, EC 2.4.1.142). Catalysed by beta-1,4-mannosyltransferase: I203_104703 (30160165).
Step 4: (GlcNAc)2 (Man)1 (PP-Dol)1 <=> (GlcNAc)2 (Man)2 (PP-Dol)1. GDP-D-mannose + G00003 <=> GDP + G00004 (R05973, EC 2.4.1.132). Catalysed by alpha-1,3/alpha-1,6-mannosyltransferase: I203_107345 (30161903).
Step 5: (GlcNAc)2 (Man)2 (PP-Dol)1 <=> (GlcNAc)2 (Man)3 (PP-Dol)1. GDP-D-mannose + G00004 <=> GDP + G00005 (R06238, EC 2.4.1.257). Catalysed by alpha-1,3/alpha-1,6-mannosyltransferase: I203_107345.
Step 6: (GlcNAc)2 (Man)3 (PP-Dol)1 <=> (GlcNAc)2 (Man)4 (PP-Dol)1. G00005 + GDP-D-mannose <=> G10526 + GDP (R06127, EC 2.4.1.131). Catalysed by alpha-1,2-mannosyltransferase: I203_107280 (30161840).
Step 7: (GlcNAc)2 (Man)4 (PP-Dol)1 <=> (GlcNAc)2 (Man)5 (PP-Dol)1. G10526 + GDP-D-mannose <=> G00006 + GDP (R06128, EC 2.4.1.131). Catalysed by alpha-1,2-mannosyltransferase: I203_107280.
Step 8: (GlcNAc)2 (Man)5 (PP-Dol)1 <=> (GlcNAc)2 (Man)6 (PP-Dol)1. Dolichyl phosphate D-mannose + G00006 <=> Dolichyl phosphate + G10595 (R06258, EC 2.4.1.258). Catalysed by alpha-1,3-mannosyltransferase: I203_103720 (30163998).
Step 9: (GlcNAc)2 (Man)6 (PP-Dol)1 <=> (GlcNAc)2 (Man)7 (PP-Dol)1. Dolichyl phosphate D-mannose + G10595 <=> Dolichyl phosphate + G10596 (R06259, EC 2.4.1.259). Catalysed by alpha-1,2-mannosyltransferase: I203_100177 (30167897).
Step 10: (GlcNAc)2 (Man)7 (PP-Dol)1 <=> (GlcNAc)2 (Man)8 (PP-Dol)1. Dolichyl phosphate D-mannose + G10596 <=> Dolichyl phosphate + G10597 (R06260, EC 2.4.1.260). Catalysed by alpha-1,6-mannosyltransferase: I203_106539 (30166778).
Step 11: (GlcNAc)2 (Man)8 (PP-Dol)1 <=> (GlcNAc)2 (Man)9 (PP-Dol)1. Dolichyl phosphate D-mannose + G10597 <=> Dolichyl phosphate + G00007 (R06261, EC 2.4.1.261). Catalysed by alpha-1,2-mannosyltransferase: I203_100177.
Step 12: From the substrate of step 1: Dolichyl phosphate <=> Dolichyl beta-D-glucosyl phosphate. Reaction R01005. No gene is listed for this step.
Step 13: Dolichyl beta-D-glucosyl phosphate + (GlcNAc)2 (Man)9 (PP-Dol)1 <=> (Glc)1 (GlcNAc)2 (Man)9 (PP-Dol)1. Reaction R06262. No gene is listed for this step.
Step 14: (Glc)1 (GlcNAc)2 (Man)9 (PP-Dol)1 <=> (Glc)2 (GlcNAc)2 (Man)9 (PP-Dol)1. Reaction R06263. No gene is listed for this step.
Step 15: (Glc)2 (GlcNAc)2 (Man)9 (PP-Dol)1 <=> (Glc)3 (GlcNAc)2 (Man)9 (PP-Dol)1. Reaction R06264. No gene is listed for this step.

## Reaction sequence 54
Step 1: L-Lysine <=> N6-(L-1,3-Dicarboxypropyl)-L-lysine. N6-(L-1,3-Dicarboxypropyl)-L-lysine + NADP+ + H2O <=> L-Lysine + 2-Oxoglutarate + NADPH + H+ (R00716, EC 1.5.1.8). Catalysed by alpha-aminoadipic semialdehyde synthase: I203_104189 (30160678).
Step 2: N6-(L-1,3-Dicarboxypropyl)-L-lysine <=> L-2-Aminoadipate 6-semialdehyde. N6-(L-1,3-Dicarboxypropyl)-L-lysine + NAD+ + H2O <=> L-Glutamate + L-2-Aminoadipate 6-semialdehyde + NADH + H+ (R02313, EC 1.5.1.9). Catalysed by alpha-aminoadipic semialdehyde synthase: I203_104189.
Step 3: L-2-Aminoadipate 6-semialdehyde <=> L-2-Aminoadipate. L-2-Aminoadipate 6-semialdehyde + NAD+ + H2O <=> L-2-Aminoadipate + NADH + H+ (R03102, EC 1.2.1.31). Catalysed by aldehyde dehydrogenase family 7 member A1: I203_100779 (30166501). Alternatively: L-2-Aminoadipate 6-semialdehyde + NADP+ + H2O <=> L-2-Aminoadipate + NADPH + H+ (R03103, EC 1.2.1.31). Catalysed by aldehyde dehydrogenase family 7 member A1: I203_100779.
Step 4: L-2-Aminoadipate <=> 2-Oxoadipate. Reaction R01939 (I203_108254, I203_103244, I203_100709), as in step 5 of reaction sequence 7.
Step 5: 2-Oxoadipate + Enzyme N6-(lipoyl)lysine => [Dihydrolipoyllysine-residue succinyltransferase] S-glutaryldihydrolipoyllysine. 2-Oxoadipate + Enzyme N6-(lipoyl)lysine <=> [Dihydrolipoyllysine-residue succinyltransferase] S-glutaryldihydrolipoyllysine + CO2 (R01940, EC 1.2.4.-). Catalysed by 2-oxoadipate dehydrogenase E1 component: I203_101150 (30162598). Alternatively: 2-Oxoadipate + Thiamin diphosphate <=> 4-Carboxy-1-hydroxybutyryl-ThPP + CO2 (R13166, EC 1.2.4.-). Catalysed by 2-oxoadipate dehydrogenase E1 component: I203_101150. Then: 4-Carboxy-1-hydroxybutyryl-ThPP + Enzyme N6-(lipoyl)lysine <=> [Dihydrolipoyllysine-residue succinyltransferase] S-glutaryldihydrolipoyllysine + Thiamin diphosphate (R13167, EC 1.2.4.-). Catalysed by 2-oxoadipate dehydrogenase E1 component: I203_101150.
Step 6: [Dihydrolipoyllysine-residue succinyltransferase] S-glutaryldihydrolipoyllysine => Glutaryl-CoA. Glutaryl-CoA + Enzyme N6-(dihydrolipoyl)lysine <=> CoA + [Dihydrolipoyllysine-residue succinyltransferase] S-glutaryldihydrolipoyllysine (R02571, EC 2.3.1.61). Catalysed by 2-oxoglutarate dehydrogenase E2 component (dihydrolipoamide succinyltransferase): I203_107981.
Alternative to steps 5-6: 2-Oxoadipate <=> Glutaryl-CoA. 2-Oxoadipate + CoA + NAD+ <=> Glutaryl-CoA + CO2 + NADH + H+ (R01933, EC 1.2.1.-). Catalysed by dihydrolipoyl dehydrogenase: I203_107498; 2-oxoglutarate dehydrogenase E2 component (dihydrolipoamide succinyltransferase): I203_107981; 2-oxoadipate dehydrogenase E1 component: I203_101150.
Step 7: New starting compound: Enzyme N6-(dihydrolipoyl)lysine <=> Enzyme N6-(lipoyl)lysine. Reaction R07618 (I203_107498), as in step 6 of reaction sequence 4.
Step 8: From the product of step 6: Glutaryl-CoA <=> Crotonoyl-CoA. Glutaryl-CoA + Electron-transferring flavoprotein <=> Crotonoyl-CoA + Reduced electron-transferring flavoprotein + CO2 (R02488, EC 1.3.8.6). Catalysed by glutaryl-CoA dehydrogenase: I203_102483 (30166413).
Step 9: Crotonoyl-CoA <=> (S)-3-Hydroxybutanoyl-CoA. Reaction R03026 (I203_103871), as in step 26 of reaction sequence 2.
Step 10: (S)-3-Hydroxybutanoyl-CoA <=> Acetoacetyl-CoA. Reaction R01975 (I203_103392), as in step 27 of reaction sequence 2.

## Reaction sequence 55 (genes listed for only part of it)
Step 1: Pyruvate <=> (S)-2-Acetolactate. (S)-2-Acetolactate + CO2 <=> 2 Pyruvate (R00226, EC 2.2.1.6). Catalysed by acetolactate synthase I/II/III large subunit: I203_104201 (30160664); acetolactate synthase I/III small subunit: I203_102018 (30163027).
Step 2: (S)-2-Acetolactate <=> 3-Hydroxy-3-methyl-2-oxobutanoic acid (R05071, EC 1.1.1.86). Catalysed by ketol-acid reductoisomerase: I203_105154 (30160788).
Step 3: 3-Hydroxy-3-methyl-2-oxobutanoic acid => (R)-2,3-Dihydroxy-3-methylbutanoate. (R)-2,3-Dihydroxy-3-methylbutanoate + NADP+ <=> 3-Hydroxy-3-methyl-2-oxobutanoic acid + NADPH + H+ (R04440, EC 1.1.1.86). Catalysed by ketol-acid reductoisomerase: I203_105154.
Alternative to steps 2-3: (S)-2-Acetolactate => (R)-2,3-Dihydroxy-3-methylbutanoate. (R)-2,3-Dihydroxy-3-methylbutanoate + NADP+ <=> (S)-2-Acetolactate + NADPH + H+ (R04439, EC 1.1.1.86). Catalysed by ketol-acid reductoisomerase: I203_105154.
Step 4: (R)-2,3-Dihydroxy-3-methylbutanoate <=> 3-Methyl-2-oxobutanoic acid. Reaction R04441. No gene is listed for this step.
Step 5: 3-Methyl-2-oxobutanoic acid <=> L-Valine. L-Valine + 2-Oxoglutarate <=> 3-Methyl-2-oxobutanoic acid + L-Glutamate (R01214, EC 2.6.1.42). Catalysed by branched-chain amino acid aminotransferase: I203_105403, I203_101707.
Step 6: New starting compound: 2-Oxobutanoate <=> (S)-2-Aceto-2-hydroxybutanoate. Pyruvate + 2-Oxobutanoate <=> (S)-2-Aceto-2-hydroxybutanoate + CO2 (R08648, EC 2.2.1.6). Catalysed by acetolactate synthase I/II/III large subunit: I203_104201; acetolactate synthase I/III small subunit: I203_102018.
Step 7: (S)-2-Aceto-2-hydroxybutanoate <=> (R)-3-Hydroxy-3-methyl-2-oxopentanoate (R05069, EC 1.1.1.86). Catalysed by ketol-acid reductoisomerase: I203_105154.
Step 8: (R)-3-Hydroxy-3-methyl-2-oxopentanoate => (R)-2,3-Dihydroxy-3-methylpentanoate. (R)-2,3-Dihydroxy-3-methylpentanoate + NADP+ <=> (R)-3-Hydroxy-3-methyl-2-oxopentanoate + NADPH + H+ (R05068, EC 1.1.1.86). Catalysed by ketol-acid reductoisomerase: I203_105154.
Step 9: (R)-2,3-Dihydroxy-3-methylpentanoate <=> (S)-3-Methyl-2-oxopentanoic acid. Reaction R05070. No gene is listed for this step.
Step 10: (S)-3-Methyl-2-oxopentanoic acid <=> L-Isoleucine. L-Isoleucine + 2-Oxoglutarate <=> (S)-3-Methyl-2-oxopentanoic acid + L-Glutamate (R02199, EC 2.6.1.42). Catalysed by branched-chain amino acid aminotransferase: I203_105403, I203_101707.

## Reaction sequence 56 (genes listed for only part of it)
Step 1: 5-Phospho-alpha-D-ribose 1-diphosphate + L-Glutamine <=> 5-Phosphoribosylamine. 5-Phosphoribosylamine + Diphosphate + L-Glutamate <=> L-Glutamine + 5-Phospho-alpha-D-ribose 1-diphosphate + H2O (R01072, EC 2.4.2.14). Catalysed by amidophosphoribosyltransferase: I203_106447 (30167535).
Step 2: 5-Phosphoribosylamine <=> 5'-Phosphoribosylglycinamide. ATP + 5-Phosphoribosylamine + Glycine <=> ADP + Orthophosphate + 5'-Phosphoribosylglycinamide (R04144, EC 6.3.4.13). Catalysed by phosphoribosylamine--glycine ligase / phosphoribosylformylglycinamidine cyclo-ligase: I203_101729 (30167108).
Step 3: 5'-Phosphoribosylglycinamide <=> 5'-Phosphoribosyl-N-formylglycinamide. 10-Formyltetrahydrofolate + 5'-Phosphoribosylglycinamide <=> Tetrahydrofolate + 5'-Phosphoribosyl-N-formylglycinamide (R04325, EC 2.1.2.2). Catalysed by phosphoribosylglycinamide formyltransferase: I203_106370 (30167460).
Step 4: 5'-Phosphoribosyl-N-formylglycinamide <=> 2-(Formamido)-N1-(5'-phosphoribosyl)acetamidine. ATP + 5'-Phosphoribosyl-N-formylglycinamide + L-Glutamine + H2O <=> ADP + Orthophosphate + 2-(Formamido)-N1-(5'-phosphoribosyl)acetamidine + L-Glutamate (R04463, EC 6.3.5.3). Catalysed by phosphoribosylformylglycinamidine synthase: I203_103515 (30164198).
Step 5: 2-(Formamido)-N1-(5'-phosphoribosyl)acetamidine <=> Aminoimidazole ribotide. ATP + 2-(Formamido)-N1-(5'-phosphoribosyl)acetamidine <=> ADP + Orthophosphate + Aminoimidazole ribotide (R04208, EC 6.3.3.1). Catalysed by phosphoribosylamine--glycine ligase / phosphoribosylformylglycinamidine cyclo-ligase: I203_101729.
Step 6: Aminoimidazole ribotide <=> 5-Carboxyamino-1-(5-phospho-D-ribosyl)imidazole. Reaction R07404. No gene is listed for this step.
Step 7: 5-Carboxyamino-1-(5-phospho-D-ribosyl)imidazole <=> 1-(5-Phospho-D-ribosyl)-5-amino-4-imidazolecarboxylate. Reaction R07405. No gene is listed for this step.
Alternative to steps 6-7: Aminoimidazole ribotide <=> 1-(5-Phospho-D-ribosyl)-5-amino-4-imidazolecarboxylate. 1-(5-Phospho-D-ribosyl)-5-amino-4-imidazolecarboxylate <=> Aminoimidazole ribotide + CO2 (R04209, EC 4.1.1.21). Catalysed by phosphoribosylaminoimidazole carboxylase: I203_102555 (30163353).
Step 8: 1-(5-Phospho-D-ribosyl)-5-amino-4-imidazolecarboxylate <=> 1-(5'-Phosphoribosyl)-5-amino-4-(N-succinocarboxamide)-imidazole. Reaction R04591. No gene is listed for this step.
Step 9: 1-(5'-Phosphoribosyl)-5-amino-4-(N-succinocarboxamide)-imidazole <=> 1-(5'-Phosphoribosyl)-5-amino-4-imidazolecarboxamide. 1-(5'-Phosphoribosyl)-5-amino-4-(N-succinocarboxamide)-imidazole <=> Fumarate + 1-(5'-Phosphoribosyl)-5-amino-4-imidazolecarboxamide (R04559, EC 4.3.2.2). Catalysed by adenylosuccinate lyase: I203_102478.
Step 10: 1-(5'-Phosphoribosyl)-5-amino-4-imidazolecarboxamide <=> 1-(5'-Phosphoribosyl)-5-formamido-4-imidazolecarboxamide. 10-Formyltetrahydrofolate + 1-(5'-Phosphoribosyl)-5-amino-4-imidazolecarboxamide <=> Tetrahydrofolate + 1-(5'-Phosphoribosyl)-5-formamido-4-imidazolecarboxamide (R04560, EC 2.1.2.3). Catalysed by phosphoribosylaminoimidazolecarboxamide formyltransferase / IMP cyclohydrolase: I203_100832 (30162288).
Step 11: 1-(5'-Phosphoribosyl)-5-formamido-4-imidazolecarboxamide <=> IMP. IMP + H2O <=> 1-(5'-Phosphoribosyl)-5-formamido-4-imidazolecarboxamide (R01127, EC 3.5.4.10). Catalysed by phosphoribosylaminoimidazolecarboxamide formyltransferase / IMP cyclohydrolase: I203_100832.

## Reaction sequence 57 (genes listed for only part of it)
Step 1: L-Glutamate <=> L-Glutamyl-tRNA(Glu). tRNA(Glu) + L-Glutamate + ATP <=> L-Glutamyl-tRNA(Glu) + Diphosphate + AMP (R05578, EC 6.1.1.17). Catalysed by glutamyl-tRNA synthetase: I203_106153 (30164442), I203_100136 (30167716).
Step 2: L-Glutamyl-tRNA(Glu) <=> (S)-4-Amino-5-oxopentanoate. Reaction R04109. No gene is listed for this step.
Step 3: (S)-4-Amino-5-oxopentanoate <=> 5-Aminolevulinate. 5-Aminolevulinate <=> (S)-4-Amino-5-oxopentanoate (R02272, EC 5.4.3.8). Catalysed by glutamate-1-semialdehyde 2,1-aminomutase: I203_100349 (30165593).
Step 4: 5-Aminolevulinate <=> Porphobilinogen. Reaction R00036 (I203_103974), as in step 2 of reaction sequence 12.
Step 5: Porphobilinogen <=> Hydroxymethylbilane. Reaction R00084 (I203_106590), as in step 3 of reaction sequence 12.
Step 6: Hydroxymethylbilane <=> Uroporphyrinogen III. Reaction R03165 (I203_105771), as in step 4 of reaction sequence 12.
Step 7: Uroporphyrinogen III <=> Coproporphyrinogen III. Reaction R03197 (I203_107866), as in step 5 of reaction sequence 12.

Name of this pathway: Metabolic pathways - Kwoniella mangroviensis
KEGG pathway kmg01100
